AGORA2 Clostridium sp 7 3 54FAA: NAD metabolism
Organism: Clostridium sp 7 3 54FAA
16 reactions and 12 genes.

1. L-aspartate oxidase (ASPO1), EC 1.4.3.16
   L-aspartate + H2O + O2 -> Hydrogen peroxide + Ammonium + Oxaloacetate  (cytosol)
   Genes: HMPREF1020_RS01280

2. L-aspartate oxidase (ASPO5), EC 1.4.3.16
   L-aspartate + Fumarate -> H+ + Iminoaspartate + Succinate  (cytosol)

3. quinolinate synthase (QULNS), EC 4.1.99.-
   Dihydroxyacetone phosphate + Iminoaspartate -> 2 H2O + phosphate + quinolinate(2-)  (cytosol)
   Genes: HMPREF1020_RS01275

4. Nicotinate-Nucleotide Diphosphorylase (Carboxylating) (NNDPR), EC 2.4.2.19
   2 H+ + 5-Phospho-alpha-D-ribose 1-diphosphate + quinolinate(2-) -> CO2 + Nicotinate D-ribonucleotide + Diphosphate  (cytosol)
   Genes: HMPREF1020_RS01285

5. Nicotinate-Nucleotide Adenylyltransferase (NNATr), EC 2.7.7.1, 2.7.7.18
   ATP + H+ + Nicotinate D-ribonucleotide -> Deamino-NAD+ + Diphosphate  (cytosol)
   Genes: HMPREF1020_RS18015

6. NAD synthase (nh3) (NADS1), EC 6.3.1.5, 6.3.5.1
   ATP + Deamino-NAD+ + Ammonium -> AMP + H+ + NAD+ + Diphosphate  (cytosol)
   Genes: HMPREF1020_RS08195

7. NAD Synthase (Glutamine-Hydrolysing) (NADS2), EC 6.3.5.1
   ATP + Deamino-NAD+ + L-glutamine + H2O -> AMP + L-glutamate + H+ + NAD+ + Diphosphate  (cytosol)
   Genes: HMPREF1020_RS08195

8. Nicotinate-nucleotide dimethylbenzimidazole phosphoribosyltransferase (NNDMBRT), EC 2.4.2.21
   5,6-Dimethylbenzimidazole + Nicotinate D-ribonucleotide -> N1-(5-Phospho-alpha-D-ribosyl)-5,6-dimethylbenzimidazole + H+ + Nicotinate  (cytosol)
   Genes: HMPREF1020_RS04730

9. NAPRTase (NAPRT), EC 2.4.2.11
   H+ + Nicotinate + 5-Phospho-alpha-D-ribose 1-diphosphate -> Nicotinate D-ribonucleotide + Diphosphate  (cytosol)
   Genes: HMPREF1020_RS05780

10. Nicotinate D-Ribonucleotide Phosphohydrolase (NT5C), EC 3.1.3.-, 3.1.3.5
   H2O + Nicotinate D-ribonucleotide -> Nicotinate D-ribonucleoside + phosphate  (cytosol)
   Genes: HMPREF1020_RS01415

11. nucleotide phosphatase (NP1_r), EC 2.4.2.1
   H+ + Nicotinate + alpha-D-Ribose 1-phosphate <-> Nicotinate D-ribonucleoside + phosphate  (cytosol)
   Genes: HMPREF1020_RS17090 or HMPREF1020_RS07155

12. L-aspartate oxidase (ASPO6), EC 1.4.3.16
   L-aspartate + O2 -> Hydrogen peroxide + H+ + Iminoaspartate  (cytosol)
   Genes: HMPREF1020_RS01280

13. NAD Kinase (NADK), EC 2.7.1.23
   ATP + NAD+ -> ADP + H+ + NADP+  (cytosol)
   Genes: HMPREF1020_RS08295

14. NAD kinase (dTTP) (NADK2), EC 2.7.1.23
   dTTP + NAD+ -> dTDP + H+ + NADP+  (cytosol)
   Genes: HMPREF1020_RS08295

15. Purine-Nucleoside Phosphorylase (PNP), EC 2.4.2.-, 2.4.2.1
   phosphate + N-Ribosylnicotinamide <-> H+ + Nicotinamide + alpha-D-Ribose 1-phosphate  (cytosol)
   Genes: HMPREF1020_RS07155 or HMPREF1020_RS17090

16. nicotinamidase (NNAM), EC 3.5.1.19
   H2O + Nicotinamide -> Nicotinate + Ammonium  (cytosol)
   Genes: HMPREF1020_RS19665

Genes: HMPREF1020_RS01280, HMPREF1020_RS08295, HMPREF1020_RS08195, HMPREF1020_RS05780, HMPREF1020_RS19665, HMPREF1020_RS18015, HMPREF1020_RS04730, HMPREF1020_RS01285, HMPREF1020_RS17090, HMPREF1020_RS07155, HMPREF1020_RS01415, HMPREF1020_RS01275